Lactobacillus plantarum strain Nizo2855 (Tjmoutinho/Lactobacillus): Propanoate metabolism
Organism: Lactiplantibacillus plantarum
8 reactions and 14 genes.
The model file names no subsystems; reactions are grouped by the subsystem or pathway that their identifiers have in BiGG, VMH, KEGG or MetaCyc, so a group may be only a fragment of its pathway.

1. (S)-2-Methyl-3-oxopropanoyl-CoA:pyruvate carboxyltransferase, EC 2.1.3.1
   Pyruvate + D-methylmalonyl-CoA ⇌ Oxaloacetate + Propionyl-CoA  (cytosol)
   Genes: 1590_._219_._peg_._2236

2. Malonyl-CoA:pyruvate carboxytransferase, EC 2.1.3.1
   Pyruvate + Malonyl-CoA ⇌ Acetyl-CoA + Oxaloacetate  (cytosol)
   Genes: 1590_._219_._peg_._2236

3. propanoyl-CoA:formate C-propanoyltransferase, EC 2.3.1.-, 2.3.1.54
   CoA + 2-Oxobutyrate ⇌ Formate + Propionyl-CoA  (cytosol)
   Genes: 1590_._219_._peg_._825

4. propanoyl-CoA:phosphate propanoyltransferase, EC 2.3.1.-, 2.3.1.222, 2.3.1.8
   Phosphate + Propionyl-CoA ⇌ CoA + Propionyl phosphate  (cytosol)
   Genes: 1590_._219_._peg_._1052

5. ATP:propanoate phosphotransferase, EC 2.7.2.1, 2.7.2.15
   ATP + Propionate ⇌ ADP + Propionyl phosphate  (cytosol)
   Genes: 1590_._219_._peg_._1829 or 1590_._219_._peg_._1908 or 1590_._219_._peg_._2771

6. 3-oxopropanoate:NADP+ oxidoreductase (CoA-malonylating), EC 1.2.1.-, 1.2.1.18, 1.2.1.75
   NADP + CoA + 3-Oxopropanoate ⇌ NADPH + H+ + Malonyl-CoA  (cytosol)
   Genes: 1590_._219_._peg_._2335

7. Propane-1,3-diol:NAD+ 1-oxidoreductase, EC 1.1.1.1, 1.1.1.202
   NADH + H+ + Propanal ⇌ NAD + Optal  (cytosol)
   Genes: 1590_._219_._peg_._1537 or 1590_._219_._peg_._1538

8. 2-Hydroxybutyrate:NAD+ oxidoreductase, EC 1.1.1.27
   NAD + 2-Hydroxybutyrate ⇌ NADH + H+ + 2-Oxobutyrate  (cytosol)
   Genes: 1590_._219_._peg_._1302 or 1590_._219_._peg_._1785 or 1590_._219_._peg_._2673 or 1590_._219_._peg_._584 or 1590_._219_._peg_._638